Omega-6 fatty acid metabolism in Homo sapiens
Subsystem of ecModel_batch (SysBioChalmers/EnzymeConstrained_humanModels), a genome-scale metabolic model of Homo sapiens. It holds 104 reactions and 32 genes.

1. HMR 2393
   (7Z,10Z,13Z,16Z)-docosatetraenoyl-CoA + H+ + NADPH + O2 → (4Z,7Z,10Z,13Z,16Z)-docosapentaenoyl-CoA + 2 H2O + NADP+  (cytosol)

2. (arm)
   H+ + linoleoyl-CoA + NADPH + O2 → pmet_HMR_2368  (cytosol)
   Genes: FADS2 or FADS1 or FADS3

3. (No1)
   0.0073409 prot_O95864 [extracellular] + pmet_HMR_2368 [cytosol] → gamma-linolenoyl-CoA [cytosol] + 2 H2O [cytosol] + NADP+ [cytosol]
   Genes: FADS2

4. (arm)
   gamma-linolenoyl-CoA + H+ + malonyl-CoA → pmet_HMR_2371  (cytosol)
   Genes: ELOVL5 or ELOVL1 or ELOVL7 or ELOVL6

5. (No1)
   0.00010288 prot_Q9NYP7 [extracellular] + pmet_HMR_2371 [cytosol] → 3-oxo-dihomo-gamma-linolenoyl-CoA [cytosol] + CO2 [cytosol] + CoA [cytosol]
   Genes: ELOVL5

6. HMR 2374
   3-oxo-dihomo-gamma-linolenoyl-CoA + H+ + NADPH → 3(S)-hydroxy-dihomo-gamma-linolenoyl-CoA + NADP+  (cytosol)

7. HMR 2376
   3(S)-hydroxy-dihomo-gamma-linolenoyl-CoA → H2O + trans-2-cis,cis,cis-8,11,14-eicosatetraenoyl-CoA  (cytosol)

8. (No1)
   H+ [cytosol] + NADPH [cytosol] + trans-2-cis,cis,cis-8,11,14-eicosatetraenoyl-CoA [cytosol] + 0.0016244 prot_Q9NZ01 [extracellular] → dihomo-gamma-linolenoyl-CoA [cytosol] + NADP+ [cytosol]
   Genes: TECR

9. (arm)
   dihomo-gamma-linolenoyl-CoA + H+ + NADPH + O2 → pmet_HMR_2380  (cytosol)
   Genes: FADS2 or FADS1 or FADS3

10. (No1)
   0.0073409 prot_O95864 [extracellular] + pmet_HMR_2380 [cytosol] → arachidonyl-CoA [cytosol] + 2 H2O [cytosol] + NADP+ [cytosol]
   Genes: FADS2

11. (arm)
   arachidonyl-CoA + H+ + malonyl-CoA → pmet_HMR_2383  (cytosol)
   Genes: ELOVL5 or ELOVL1 or ELOVL7 or ELOVL6

12. (No1)
   0.00010288 prot_Q9NYP7 [extracellular] + pmet_HMR_2383 [cytosol] → 3-oxo-docosa-7,10,13,16-all-cis-tetraenoyl-CoA [cytosol] + CO2 [cytosol] + CoA [cytosol]
   Genes: ELOVL5

13. (No1)
   3-oxo-docosa-7,10,13,16-all-cis-tetraenoyl-CoA [cytosol] + H+ [cytosol] + NADPH [cytosol] + 4.7893e-05 prot_Q53GQ0 [extracellular] → 3(S)-hydroxy-docosa-7,10,13,16-all-cis-tetraenoyl-CoA [cytosol] + NADP+ [cytosol]
   Genes: HSD17B12

14. (arm)
   3(S)-hydroxy-docosa-7,10,13,16-all-cis-tetraenoyl-CoA → pmet_HMR_2389  (cytosol)
   Genes: HACD3 or HIGD2A or HACD1 or HACD2

15. (No1)
   6.6138e-11 prot_Q9P035 [extracellular] + pmet_HMR_2389 [cytosol] → (2E,7Z,10Z,13Z,16Z)-docosapentaenoyl-CoA [cytosol] + H2O [cytosol]
   Genes: HACD3

16. (No2)
   6.6138e-11 prot_Q9BW72 [extracellular] + pmet_HMR_2389 [cytosol] → (2E,7Z,10Z,13Z,16Z)-docosapentaenoyl-CoA [cytosol] + H2O [cytosol]
   Genes: HIGD2A

17. (No3)
   6.6138e-11 prot_B0YJ81 [extracellular] + pmet_HMR_2389 [cytosol] → (2E,7Z,10Z,13Z,16Z)-docosapentaenoyl-CoA [cytosol] + H2O [cytosol]
   Genes: HACD1

18. (No4)
   6.6138e-11 prot_Q6Y1H2 [extracellular] + pmet_HMR_2389 [cytosol] → (2E,7Z,10Z,13Z,16Z)-docosapentaenoyl-CoA [cytosol] + H2O [cytosol]
   Genes: HACD2

19. (No2)
   0.00010288 prot_Q9BW60 [extracellular] + pmet_HMR_2383 [cytosol] → 3-oxo-docosa-7,10,13,16-all-cis-tetraenoyl-CoA [cytosol] + CO2 [cytosol] + CoA [cytosol]
   Genes: ELOVL1

20. (No3)
   0.00010288 prot_A1L3X0 [extracellular] + pmet_HMR_2383 [cytosol] → 3-oxo-docosa-7,10,13,16-all-cis-tetraenoyl-CoA [cytosol] + CO2 [cytosol] + CoA [cytosol]
   Genes: ELOVL7

21. (No4)
   0.00010288 prot_Q9H5J4 [extracellular] + pmet_HMR_2383 [cytosol] → 3-oxo-docosa-7,10,13,16-all-cis-tetraenoyl-CoA [cytosol] + CO2 [cytosol] + CoA [cytosol]
   Genes: ELOVL6

22. (No2)
   0.00079365 prot_O60427 [extracellular] + pmet_HMR_2380 [cytosol] → arachidonyl-CoA [cytosol] + 2 H2O [cytosol] + NADP+ [cytosol]
   Genes: FADS1

23. (No3)
   0.00079365 prot_Q9Y5Q0 [extracellular] + pmet_HMR_2380 [cytosol] → arachidonyl-CoA [cytosol] + 2 H2O [cytosol] + NADP+ [cytosol]
   Genes: FADS3

24. (arm)
   dihomo-gamma-linolenoyl-CoA + H+ + malonyl-CoA → pmet_HMR_2415  (cytosol)
   Genes: ELOVL5 or ELOVL1 or ELOVL7 or ELOVL6

25. (No1)
   0.00010288 prot_Q9NYP7 [extracellular] + pmet_HMR_2415 [cytosol] → 3-oxo-docosa-cis,cis,cis-10,13,16-trienoyl-CoA [cytosol] + CO2 [cytosol] + CoA [cytosol]
   Genes: ELOVL5

26. (No1)
   3-oxo-docosa-cis,cis,cis-10,13,16-trienoyl-CoA [cytosol] + H+ [cytosol] + NADPH [cytosol] + 4.7893e-05 prot_Q53GQ0 [extracellular] → 3(S)-hydroxy-10,13,16-all-cis-docosatrienoyl-CoA [cytosol] + NADP+ [cytosol]
   Genes: HSD17B12

27. (arm)
   3(S)-hydroxy-10,13,16-all-cis-docosatrienoyl-CoA → pmet_HMR_2419  (cytosol)
   Genes: HACD3 or HIGD2A or HACD1 or HACD2

28. (No1)
   6.6138e-11 prot_Q9P035 [extracellular] + pmet_HMR_2419 [cytosol] → H2O [cytosol] + trans,cis,cis,cis-2,10,13,16-docosatetraenoyl-CoA [cytosol]
   Genes: HACD3

29. (No1)
   H+ [cytosol] + NADPH [cytosol] + trans,cis,cis,cis-2,10,13,16-docosatetraenoyl-CoA [cytosol] + 0.0016244 prot_Q9NZ01 [extracellular] → 10,13,16-docosatrienoyl-CoA [cytosol] + NADP+ [cytosol]
   Genes: TECR

30. (No2)
   6.6138e-11 prot_Q9BW72 [extracellular] + pmet_HMR_2419 [cytosol] → H2O [cytosol] + trans,cis,cis,cis-2,10,13,16-docosatetraenoyl-CoA [cytosol]
   Genes: HIGD2A

31. (No3)
   6.6138e-11 prot_B0YJ81 [extracellular] + pmet_HMR_2419 [cytosol] → H2O [cytosol] + trans,cis,cis,cis-2,10,13,16-docosatetraenoyl-CoA [cytosol]
   Genes: HACD1

32. (No4)
   6.6138e-11 prot_Q6Y1H2 [extracellular] + pmet_HMR_2419 [cytosol] → H2O [cytosol] + trans,cis,cis,cis-2,10,13,16-docosatetraenoyl-CoA [cytosol]
   Genes: HACD2

33. (No2)
   0.00010288 prot_Q9BW60 [extracellular] + pmet_HMR_2415 [cytosol] → 3-oxo-docosa-cis,cis,cis-10,13,16-trienoyl-CoA [cytosol] + CO2 [cytosol] + CoA [cytosol]
   Genes: ELOVL1

34. (No3)
   0.00010288 prot_A1L3X0 [extracellular] + pmet_HMR_2415 [cytosol] → 3-oxo-docosa-cis,cis,cis-10,13,16-trienoyl-CoA [cytosol] + CO2 [cytosol] + CoA [cytosol]
   Genes: ELOVL7

35. (No4)
   0.00010288 prot_Q9H5J4 [extracellular] + pmet_HMR_2415 [cytosol] → 3-oxo-docosa-cis,cis,cis-10,13,16-trienoyl-CoA [cytosol] + CO2 [cytosol] + CoA [cytosol]
   Genes: ELOVL6

36. (No2)
   0.00010288 prot_Q9BW60 [extracellular] + pmet_HMR_2371 [cytosol] → 3-oxo-dihomo-gamma-linolenoyl-CoA [cytosol] + CO2 [cytosol] + CoA [cytosol]
   Genes: ELOVL1

37. (No3)
   0.00010288 prot_A1L3X0 [extracellular] + pmet_HMR_2371 [cytosol] → 3-oxo-dihomo-gamma-linolenoyl-CoA [cytosol] + CO2 [cytosol] + CoA [cytosol]
   Genes: ELOVL7

38. (No4)
   0.00010288 prot_Q9H5J4 [extracellular] + pmet_HMR_2371 [cytosol] → 3-oxo-dihomo-gamma-linolenoyl-CoA [cytosol] + CO2 [cytosol] + CoA [cytosol]
   Genes: ELOVL6

39. (No2)
   0.00079365 prot_O60427 [extracellular] + pmet_HMR_2368 [cytosol] → gamma-linolenoyl-CoA [cytosol] + 2 H2O [cytosol] + NADP+ [cytosol]
   Genes: FADS1

40. (No3)
   0.00079365 prot_Q9Y5Q0 [extracellular] + pmet_HMR_2368 [cytosol] → gamma-linolenoyl-CoA [cytosol] + 2 H2O [cytosol] + NADP+ [cytosol]
   Genes: FADS3

41. (arm)
   (7Z,10Z,13Z,16Z)-docosatetraenoyl-CoA + H+ + malonyl-CoA → pmet_HMR_2395  (cytosol)
   Genes: ELOVL5 or ELOVL1 or ELOVL7 or ELOVL6

42. (No1)
   0.00010288 prot_Q9NYP7 [extracellular] + pmet_HMR_2395 [cytosol] → 3-oxo-tetracosa-9,12,15,18-all-cis-tetraenoyl-CoA [cytosol] + CO2 [cytosol] + CoA [cytosol]
   Genes: ELOVL5

43. (No1)
   3-oxo-tetracosa-9,12,15,18-all-cis-tetraenoyl-CoA [cytosol] + H+ [cytosol] + NADPH [cytosol] + 4.7893e-05 prot_Q53GQ0 [extracellular] → 3(S)-hydroxy-tetracosa-12,15,18,21-all-cis-tetraenoyl-CoA [cytosol] + NADP+ [cytosol]
   Genes: HSD17B12

44. (arm)
   3(S)-hydroxy-tetracosa-12,15,18,21-all-cis-tetraenoyl-CoA → pmet_HMR_2399  (cytosol)
   Genes: HACD3 or HIGD2A or HACD1 or HACD2

45. (No1)
   6.6138e-11 prot_Q9P035 [extracellular] + pmet_HMR_2399 [cytosol] → 2-trans-9,12,15,18-all-cis-tetracosapentaenoyl-CoA [cytosol] + H2O [cytosol]
   Genes: HACD3

46. (No1)
   2-trans-9,12,15,18-all-cis-tetracosapentaenoyl-CoA [cytosol] + H+ [cytosol] + NADPH [cytosol] + 0.0016244 prot_Q9NZ01 [extracellular] → (9Z,12Z,15Z,18Z)-tetracosatetraenoyl-CoA [cytosol] + NADP+ [cytosol]
   Genes: TECR

47. (No2)
   6.6138e-11 prot_Q9BW72 [extracellular] + pmet_HMR_2399 [cytosol] → 2-trans-9,12,15,18-all-cis-tetracosapentaenoyl-CoA [cytosol] + H2O [cytosol]
   Genes: HIGD2A

48. (No3)
   6.6138e-11 prot_B0YJ81 [extracellular] + pmet_HMR_2399 [cytosol] → 2-trans-9,12,15,18-all-cis-tetracosapentaenoyl-CoA [cytosol] + H2O [cytosol]
   Genes: HACD1

49. (No4)
   6.6138e-11 prot_Q6Y1H2 [extracellular] + pmet_HMR_2399 [cytosol] → 2-trans-9,12,15,18-all-cis-tetracosapentaenoyl-CoA [cytosol] + H2O [cytosol]
   Genes: HACD2

50. (No2)
   0.00010288 prot_Q9BW60 [extracellular] + pmet_HMR_2395 [cytosol] → 3-oxo-tetracosa-9,12,15,18-all-cis-tetraenoyl-CoA [cytosol] + CO2 [cytosol] + CoA [cytosol]
   Genes: ELOVL1

51. (No3)
   0.00010288 prot_A1L3X0 [extracellular] + pmet_HMR_2395 [cytosol] → 3-oxo-tetracosa-9,12,15,18-all-cis-tetraenoyl-CoA [cytosol] + CO2 [cytosol] + CoA [cytosol]
   Genes: ELOVL7

52. (No4)
   0.00010288 prot_Q9H5J4 [extracellular] + pmet_HMR_2395 [cytosol] → 3-oxo-tetracosa-9,12,15,18-all-cis-tetraenoyl-CoA [cytosol] + CO2 [cytosol] + CoA [cytosol]
   Genes: ELOVL6

53. (arm)
   (6Z,9Z,12Z,15Z,18Z)-tetracosapentaenoyl-CoA + O2 → pmet_HMR_2408  (peroxisome)
   Genes: ACOX3 or ACOX1

54. (No1)
   12.8601 prot_O15254 [extracellular] + pmet_HMR_2408 [peroxisome] → H2O2 [peroxisome] + trans-2-all-cis-6,9,12,15,18-tetracosahexaenoyl-CoA [peroxisome]
   Genes: ACOX3

55. (No1)
   H2O [peroxisome] + trans-2-all-cis-6,9,12,15,18-tetracosahexaenoyl-CoA [peroxisome] + 1.5288e-07 prot_P40939 [extracellular] + 1.5288e-07 prot_Q08426 [extracellular] + 1.5288e-07 prot_O75521 [extracellular] + 1.5288e-07 prot_P42126 [extracellular] → 3(S)-hydroxy-tetracosa-6,9,12,15,18-all-cis-pentaenoyl-CoA [peroxisome]
   Genes: HADHA and EHHADH and ECI1 and ECI2

56. (No1)
   3(S)-hydroxy-tetracosa-6,9,12,15,18-all-cis-pentaenoyl-CoA [peroxisome] + NAD+ [peroxisome] + 1.5288e-07 prot_Q08426 [extracellular] + 1.5288e-07 prot_P09110 [extracellular] + 1.5288e-07 prot_P51659 [extracellular] → 3-oxo-all-cis-6,9,12,15,18-tetracosapentaenoyl-CoA [peroxisome] + H+ [peroxisome] + NADH [peroxisome]
   Genes: ACAA1 and EHHADH and HSD17B4

57. (No1)
   3-oxo-all-cis-6,9,12,15,18-tetracosapentaenoyl-CoA [peroxisome] + CoA [peroxisome] + 1.8769e-05 prot_P09110 [extracellular] + 1.8769e-05 prot_Q9ULV0 [extracellular] → (4Z,7Z,10Z,13Z,16Z)-docosapentaenoyl-CoA [peroxisome] + acetyl-CoA [peroxisome]
   Genes: ACAA1 and MYO5B

58. (No2)
   12.8601 prot_Q15067 [extracellular] + pmet_HMR_2408 [peroxisome] → H2O2 [peroxisome] + trans-2-all-cis-6,9,12,15,18-tetracosahexaenoyl-CoA [peroxisome]
   Genes: ACOX1

59. (arm)
   H+ + linoleoyl-CoA + malonyl-CoA → pmet_HMR_2423  (cytosol)
   Genes: ELOVL5 or ELOVL1 or ELOVL7 or ELOVL6

60. (No1)
   0.00010288 prot_Q9NYP7 [extracellular] + pmet_HMR_2423 [cytosol] → 3-oxoeicosa-cis,cis-11,14-dienoyl-CoA [cytosol] + CO2 [cytosol] + CoA [cytosol]
   Genes: ELOVL5

61. (No1)
   3-oxoeicosa-cis,cis-11,14-dienoyl-CoA [cytosol] + H+ [cytosol] + NADPH [cytosol] + 4.7893e-05 prot_Q53GQ0 [extracellular] → (3S)-hydroxy-eicosa-cis,cis-11,14-dienoyl-CoA [cytosol] + NADP+ [cytosol]
   Genes: HSD17B12

62. (arm)
   (3S)-hydroxy-eicosa-cis,cis-11,14-dienoyl-CoA → pmet_HMR_2428  (cytosol)
   Genes: HACD3 or HIGD2A or HACD1 or HACD2

63. (No1)
   6.6138e-11 prot_Q9P035 [extracellular] + pmet_HMR_2428 [cytosol] → H2O [cytosol] + trans,cis,cis-2,11,14-eicosatrienoyl-CoA [cytosol]
   Genes: HACD3

64. (No1)
   H+ [cytosol] + NADPH [cytosol] + trans,cis,cis-2,11,14-eicosatrienoyl-CoA [cytosol] + 0.0016244 prot_Q9NZ01 [extracellular] → (11Z,14Z)-eicosadienoyl-CoA [cytosol] + NADP+ [cytosol]
   Genes: TECR

65. (arm)
   (11Z,14Z)-eicosadienoyl-CoA + H+ + malonyl-CoA → pmet_HMR_2433  (cytosol)
   Genes: ELOVL5 or ELOVL1 or ELOVL7 or ELOVL6

66. (No1)
   0.00010288 prot_Q9NYP7 [extracellular] + pmet_HMR_2433 [cytosol] → 3-oxodocasa-cis,cis-13,16-dienoyl-CoA [cytosol] + CO2 [cytosol] + CoA [cytosol]
   Genes: ELOVL5

67. (No1)
   3-oxodocasa-cis,cis-13,16-dienoyl-CoA [cytosol] + H+ [cytosol] + NADPH [cytosol] + 4.7893e-05 prot_Q53GQ0 [extracellular] → (3S)-hydroxy-docasa-cis,cis-13,16-dienoyl-CoA [cytosol] + NADP+ [cytosol]
   Genes: HSD17B12

68. (arm)
   (3S)-hydroxy-docasa-cis,cis-13,16-dienoyl-CoA → pmet_HMR_2435  (cytosol)
   Genes: HACD3 or HIGD2A or HACD1 or HACD2

69. (No1)
   6.6138e-11 prot_Q9P035 [extracellular] + pmet_HMR_2435 [cytosol] → H2O [cytosol] + trans,cis,cis-2,13,16-docasatrienoyl-CoA [cytosol]
   Genes: HACD3

70. (No1)
   H+ [cytosol] + NADPH [cytosol] + trans,cis,cis-2,13,16-docasatrienoyl-CoA [cytosol] + 0.0016244 prot_Q9NZ01 [extracellular] → (13Z,16Z)-docosadienoyl-CoA [cytosol] + NADP+ [cytosol]
   Genes: TECR

71. (No2)
   6.6138e-11 prot_Q9BW72 [extracellular] + pmet_HMR_2435 [cytosol] → H2O [cytosol] + trans,cis,cis-2,13,16-docasatrienoyl-CoA [cytosol]
   Genes: HIGD2A

72. (No3)
   6.6138e-11 prot_B0YJ81 [extracellular] + pmet_HMR_2435 [cytosol] → H2O [cytosol] + trans,cis,cis-2,13,16-docasatrienoyl-CoA [cytosol]
   Genes: HACD1

73. (No4)
   6.6138e-11 prot_Q6Y1H2 [extracellular] + pmet_HMR_2435 [cytosol] → H2O [cytosol] + trans,cis,cis-2,13,16-docasatrienoyl-CoA [cytosol]
   Genes: HACD2

74. (No2)
   0.00010288 prot_Q9BW60 [extracellular] + pmet_HMR_2433 [cytosol] → 3-oxodocasa-cis,cis-13,16-dienoyl-CoA [cytosol] + CO2 [cytosol] + CoA [cytosol]
   Genes: ELOVL1

75. (No3)
   0.00010288 prot_A1L3X0 [extracellular] + pmet_HMR_2433 [cytosol] → 3-oxodocasa-cis,cis-13,16-dienoyl-CoA [cytosol] + CO2 [cytosol] + CoA [cytosol]
   Genes: ELOVL7

76. (No4)
   0.00010288 prot_Q9H5J4 [extracellular] + pmet_HMR_2433 [cytosol] → 3-oxodocasa-cis,cis-13,16-dienoyl-CoA [cytosol] + CO2 [cytosol] + CoA [cytosol]
   Genes: ELOVL6

77. (No2)
   6.6138e-11 prot_Q9BW72 [extracellular] + pmet_HMR_2428 [cytosol] → H2O [cytosol] + trans,cis,cis-2,11,14-eicosatrienoyl-CoA [cytosol]
   Genes: HIGD2A

78. (No3)
   6.6138e-11 prot_B0YJ81 [extracellular] + pmet_HMR_2428 [cytosol] → H2O [cytosol] + trans,cis,cis-2,11,14-eicosatrienoyl-CoA [cytosol]
   Genes: HACD1

79. (No4)
   6.6138e-11 prot_Q6Y1H2 [extracellular] + pmet_HMR_2428 [cytosol] → H2O [cytosol] + trans,cis,cis-2,11,14-eicosatrienoyl-CoA [cytosol]
   Genes: HACD2

80. (No2)
   0.00010288 prot_Q9BW60 [extracellular] + pmet_HMR_2423 [cytosol] → 3-oxoeicosa-cis,cis-11,14-dienoyl-CoA [cytosol] + CO2 [cytosol] + CoA [cytosol]
   Genes: ELOVL1

81. (No3)
   0.00010288 prot_A1L3X0 [extracellular] + pmet_HMR_2423 [cytosol] → 3-oxoeicosa-cis,cis-11,14-dienoyl-CoA [cytosol] + CO2 [cytosol] + CoA [cytosol]
   Genes: ELOVL7

82. (No4)
   0.00010288 prot_Q9H5J4 [extracellular] + pmet_HMR_2423 [cytosol] → 3-oxoeicosa-cis,cis-11,14-dienoyl-CoA [cytosol] + CO2 [cytosol] + CoA [cytosol]
   Genes: ELOVL6

83. (arm)
   FAD + gamma-linolenoyl-CoA → pmet_HMR_3452  (mitochondria)
   Genes: ACADVL or ACADM or ACAD9

84. (No1)
   6.825e-06 prot_P49748 [extracellular] + pmet_HMR_3452 [mitochondria] → (2E,6Z,9Z,12Z)-octadecatetraenoyl-CoA [mitochondria] + FADH2 [mitochondria]
   Genes: ACADVL

85. (No1)
   (2E,6Z,9Z,12Z)-octadecatetraenoyl-CoA [mitochondria] + H2O [mitochondria] + 4.9017e-08 prot_P30084 [extracellular] + 4.9017e-08 prot_P40939 [extracellular] + 4.9017e-08 prot_Q08426 [extracellular] → 3(S)-hydroxy-(6Z,9Z,12Z)-octadecatrienoyl-CoA [mitochondria]
   Genes: HADHA and EHHADH and ECHS1

86. (No1)
   3(S)-hydroxy-(6Z,9Z,12Z)-octadecatrienoyl-CoA [mitochondria] + NAD+ [mitochondria] + 1.5288e-07 prot_P40939 [extracellular] + 1.5288e-07 prot_Q16836 [extracellular] + 1.5288e-07 prot_Q99714 [extracellular] → 3-oxo-(6Z,9Z,12Z)-octadecatrienoyl-CoA [mitochondria] + H+ [mitochondria] + NADH [mitochondria]
   Genes: HSD17B10 and HADHA and HADH

87. (reversible) (No1)
   3-oxo-(6Z,9Z,12Z)-octadecatrienoyl-CoA [mitochondria] + H+ [mitochondria] + NADH [mitochondria] + 5.4466e-07 prot_P40939 [extracellular] + 5.4466e-07 prot_Q16836 [extracellular] + 5.4466e-07 prot_Q99714 [extracellular] → 3(S)-hydroxy-(6Z,9Z,12Z)-octadecatrienoyl-CoA [mitochondria] + NAD+ [mitochondria]
   Genes: HSD17B10 and HADHA and HADH

88. (reversible) (No1)
   3-oxo-(6Z,9Z,12Z)-octadecatrienoyl-CoA [mitochondria] + CoA [mitochondria] + 1.8769e-05 prot_P40939 [extracellular] + 1.8769e-05 prot_P42765 [extracellular] + 1.8769e-05 prot_P55084 [extracellular] → (4Z,7Z,10Z)-hexadecatrienoyl-CoA [mitochondria] + acetyl-CoA [mitochondria]
   Genes: HADHA and HADHB and ACAA2

89. (No1)
   (4Z,7Z,10Z)-hexadecatrienoyl-CoA [mitochondria] + acetyl-CoA [mitochondria] + 0.00019841 prot_P40939 [extracellular] + 0.00019841 prot_P42765 [extracellular] + 0.00019841 prot_P55084 [extracellular] → 3-oxo-(6Z,9Z,12Z)-octadecatrienoyl-CoA [mitochondria] + CoA [mitochondria]
   Genes: HADHA and HADHB and ACAA2

90. (arm)
   (4Z,7Z,10Z)-hexadecatrienoyl-CoA + O2 → pmet_HMR_3456  (mitochondria)
   Genes: ACADVL or ACADM or ACAD9

91. (No1)
   6.825e-06 prot_P49748 [extracellular] + pmet_HMR_3456 [mitochondria] → (2E,4Z,7Z,10Z)-hexadecatetraenoyl-CoA [mitochondria] + H2O2 [mitochondria]
   Genes: ACADVL

92. (arm)
   (2E,4Z,7Z,10Z)-hexadecatetraenoyl-CoA + H+ + NADPH → pmet_HMR_3457  (mitochondria)
   Genes: DECR1 or DECR2

93. (No1)
   pmet_HMR_3457 [mitochondria] + 2.924e-05 prot_Q16698 [extracellular] → (3Z,7Z,10Z)-hexadecatrienoyl-CoA [mitochondria] + NADP+ [mitochondria]
   Genes: DECR1

94. (arm)
   (3Z,7Z,10Z)-hexadecatrienoyl-CoA → pmet_HMR_3458  (mitochondria)
   Genes: ECI1 or ECI2

95. (No1)
   1.0175e-05 prot_P42126 [extracellular] + pmet_HMR_3458 [mitochondria] → trans,cis,cis-2,7,10-hexadecatrienoyl-CoA [mitochondria]
   Genes: ECI1

96. (No2)
   1.0175e-05 prot_O75521 [extracellular] + pmet_HMR_3458 [mitochondria] → trans,cis,cis-2,7,10-hexadecatrienoyl-CoA [mitochondria]
   Genes: ECI2

97. (reversible) (arm)
   (3Z,7Z,10Z)-hexadecatrienoyl-CoA + NADP+ → pmet_HMR_3457_REV  (mitochondria)
   Genes: DECR1 or DECR2

98. (reversible) (No1)
   6.4094e-05 prot_Q16698 [extracellular] + pmet_HMR_3457_REV [mitochondria] → (2E,4Z,7Z,10Z)-hexadecatetraenoyl-CoA [mitochondria] + H+ [mitochondria] + NADPH [mitochondria]
   Genes: DECR1

99. (reversible) (No2)
   6.4094e-05 prot_Q9NUI1 [extracellular] + pmet_HMR_3457_REV [mitochondria] → (2E,4Z,7Z,10Z)-hexadecatetraenoyl-CoA [mitochondria] + H+ [mitochondria] + NADPH [mitochondria]
   Genes: DECR2

100. (No2)
   pmet_HMR_3457 [mitochondria] + 2.924e-05 prot_Q9NUI1 [extracellular] → (3Z,7Z,10Z)-hexadecatrienoyl-CoA [mitochondria] + NADP+ [mitochondria]
   Genes: DECR2

101. (No2)
   1.4468e-05 prot_P11310 [extracellular] + pmet_HMR_3456 [mitochondria] → (2E,4Z,7Z,10Z)-hexadecatetraenoyl-CoA [mitochondria] + H2O2 [mitochondria]
   Genes: ACADM

102. (No3)
   2.8637e-08 prot_Q9H845 [extracellular] + pmet_HMR_3456 [mitochondria] → (2E,4Z,7Z,10Z)-hexadecatetraenoyl-CoA [mitochondria] + H2O2 [mitochondria]
   Genes: ACAD9

103. (No2)
   1.4468e-05 prot_P11310 [extracellular] + pmet_HMR_3452 [mitochondria] → (2E,6Z,9Z,12Z)-octadecatetraenoyl-CoA [mitochondria] + FADH2 [mitochondria]
   Genes: ACADM

104. (No3)
   2.8637e-08 prot_Q9H845 [extracellular] + pmet_HMR_3452 [mitochondria] → (2E,6Z,9Z,12Z)-octadecatetraenoyl-CoA [mitochondria] + FADH2 [mitochondria]
   Genes: ACAD9

Genes: FADS2, FADS1, FADS3, ELOVL5, ELOVL1, ELOVL7, ELOVL6, TECR, HSD17B12, HACD3, HIGD2A, HACD1, HACD2, ACOX3, ACOX1, HADHA, EHHADH, ECI1, ECI2, ACAA1, HSD17B4, MYO5B, ACADVL, ACADM, ACAD9, ECHS1, HSD17B10, HADH, HADHB, ACAA2, DECR1, DECR2